One subsystem of AGORA2 Campylobacter jejuni subsp jejuni LMG 23210, a genome-scale metabolic model of Campylobacter jejuni subsp jejuni LMG 23210, version 2.01: 3 reactions and 1 gene.

1. 7alpha,12alpha-dihydroxy-3-oxochol-4-enoate hydro-lyase
   7alpha,12alpha-Dihydroxy-3-oxochol-4-enoate <-> H2O + 12alpha-Hydroxy-3-oxochola-4,6-dienoate  (cytosol)
   Genes: WP_002934795.1

2. Glycodeoxycholate hydrolysis by bile salt hydrolase (EC 3.5.1.24), periplasmatic
   Glycodeoxycholic Acid + H2O -> deoxycholic acid + Glycine + H+  (periplasm)

3. Taurodeoxycholate hydrolysis by bile salt hydrolase (EC 3.5.1.24), periplasmatic
   H2O + Taurodeoxycholic acid -> deoxycholic acid + Taurine  (periplasm)

Subsystem: Bile acid metabolism